Organism: Escherichia coli
Category: Metabolite Pathway / Signaling
Propagated by homology from SMP0564886

## Summary
N-tetradecanoyl-L-homoserine lactone (C14-HSL) drives biofilm formation in Pseudomonas aeruginosa by binding and activating the quorum-sensing regulator RhlR, which then induces transcription of the psl operon—encoding glycosyltransferases (e.g., PslI, PslJ) and other poorly characterized proteins (PslA, PslB, PslD-PslO) that synthesize and export the sticky Psl polysaccharide, a critical biofilm scaffold that binds cells to surfaces and each other. Simultaneously, RhlR-C14-HSL upregulates the rhlAB operon, producing rhamnolipids that structure the biofilm by creating nutrient channels and reducing surface tension for microcolony expansion. This dual regulation—Psl for matrix integrity and rhamnolipids for architectural dynamics—ensures robust biofilm development, with C14-HSL acting as the central signal coordinating these processes through RhlR-mediated gene activation.

Pathway: Quorum sensing: N-tetradecanoyl-L-homoserine lactone (C14-HSL) Biofilm regulation (SMP0649930)